Path2Models BMID000000141772: Glycosaminoglycan degradation
Organism: Escherichia coli O45:K1 (strain S88 / ExPEC)
1 reaction and 1 gene.
The model assigns no subsystems; reactions are grouped by the KEGG pathway of their KEGG reaction, so a group may be only a fragment of its pathway. Arrows are two-way because the pipeline did not curate directions.

reaction | equation | compartment | EC | gene rule | PMID
MNXR17580_i | H2O + MNXM9339 <-> D-glucopyranuronate + MNXM9322 | intracellular | 3.2.1.31 | ECS88_1663 | -